AGORA2 Escherichia coli B171: Reactions with no subsystem
Organism: Escherichia coli B171
34 reactions and 18 genes.

reaction | equation | compartment | EC | gene rule | PMID
ATP synthase (four protons for one ATP), periplasmatic | ADP [cytosol] + 4 H+ [periplasm] + phosphate [cytosol] → ATP [cytosol] + H2O [cytosol] + 3 H+ [cytosol] | several | - | - | -
cytochrome oxidase bd (ubiquinol-8: 2 protons), periplasmatic | 2 H+ [cytosol] + 0.5 O2 [cytosol] + Ubiquinol-8 [cytosol] → H2O [cytosol] + 2 H+ [periplasm] + Ubiquinone-8 [cytosol] | several | - | - | -
formate dehydrogenase (quinone-8: 2 protons), periplasmatic | Formate [cytosol] + 3 H+ [cytosol] + Ubiquinone-8 [cytosol] → CO2 [cytosol] + 2 H+ [periplasm] + Ubiquinol-8 [cytosol] | several | - | - | -
FMNH2-dependent monooxygenase | Reduced FMN + Isethionic acid + O2 → FMN + glycolaldehyde + H2O + H+ + Sulfite | cytosol | 1.14.14.5 | ECB171_RS14910 or WP_000055996.1 | -
FMNH2-dependent monooxygenase (methanesulfonate) | Reduced FMN + methanesulfonate + O2 → formaldehyde + FMN + H2O + H+ + Sulfite | cytosol | 1.14.14.34, 1.14.14.5, 1.14.14. | WP_000055996.1 or ECB171_RS14910 | -
FMNH2-dependent monooxygenase (ethanesulfonate) | ethanesulfonate + Reduced FMN + O2 → Acetaldehyde + FMN + H2O + H+ + Sulfite | cytosol | - | ECB171_RS14910 or WP_000055996.1 | -
FMNH2-dependent monooxygenase (butanesulfonate) | butanesulfonate + Reduced FMN + O2 → Butanal + FMN + H2O + H+ + Sulfite | cytosol | 1.14.14.5 | ECB171_RS14910 or WP_000055996.1 | -
FMN-dependent monooxygenase (hexanesulfonate) | Reduced FMN + hexanesulfonate + O2 → FMN + H2O + H+ + hexanal + Sulfite | cytosol | - | WP_000055996.1 or ECB171_RS14910 | -
FMNH2-dependent monooxygenase (sulfoacetate) | Reduced FMN + O2 + sulfoacetate → FMN + glyoxylate + H2O + H+ + Sulfite | cytosol | - | ECB171_RS14910 or WP_000055996.1 | -
Fe2 NAD oxidoreductase | 2 Fe2+ + H+ + NAD+ ⇌ 2 Fe3+ + NADH | cytosol | - | ECB171_RS14190 | -
bio1 | 0.0030965 10-Formyltetrahydrofolate + 0.0030965 2-Demethylmenaquinone 8 + 0.0030965 5-Methyltetrahydrofolate + 0.0030965 acyl carrier protein + 0.025011 Peptidoglycan polymer (n subunits) + 0.0030965 Adenosylcobalamin + 0.42793 L-alanine + 0.0030965 S-Adenosyl-L-methionine + 0.2467 L-arginine + 0.20083 L-asparagine + 0.20083 L-aspartate + 40.1102 ATP + 0.0030965 calcium(2+) + 0.0030965 Chloride + 0.010648 cardiolipin (tetraoctadecanoyl, n-C18:0) + 0.010648 cardiolipin (14-methyl-hexadecanoyl, anteiso-C17) + 0.010648 cardiolipin (15-methyl-hexadecanoyl, iso-C17) + 0.0030965 CoA + 0.0030965 Co2+ + 0.025011 core oligosaccharide lipid A + 0.084104 CTP + 0.0030965 Cu2+ + 0.076147 L-cysteine + 0.01586 dATP + 0.016181 dCTP + 0.016181 dGTP + DNA replication + 0.02504 dTDP-L-rhamnose + 0.01586 dTTP + 0.0030965 FAD + 0.0030965 Fe2+ + 0.0030965 Fe3+ + 0.21909 L-glutamine + 0.21909 L-glutamate + 0.50987 Glycine + 0.0030965 Reduced glutathione + 0.13541 GTP + 35.5403 H2O + 0.079264 L-histidine + 0.2418 L-isoleucine + 0.0030965 potassium + 0.02504 KDO(2)-lipid IV(A) with laurate + 0.37539 L-leucine + 0.28544 L-lysine + 0.1278 L-methionine + 0.0030965 magnesium + 0.0030965 Mn2+ + 0.0030965 Menaquinone 8 + 0.0030965 NAD+ + 0.0030965 NADP+ + 0.010648 phosphatidylethanolamine (dioctadecanoyl, n-C18:0) + 0.010648 Phosphatidylethanolamine (14-methyl-hexadecanoyl, anteiso-C17) + 0.010648 Phosphatidylethanolamine (15-methyl-hexadecanoyl, iso-C17) + 0.010648 Phosphatidylglycerol (dioctadecanoyl, n-C18:0) + 0.010648 Phosphatidylglycerol (14-methyl-hexadecanoyl, anteiso-C17) + 0.010648 Phosphatidylglycerol (15-methyl-hexadecanoyl, iso-C17) + 0.15452 L-phenylalanine + 0.0030965 Protoheme + 0.18435 L-proline + Protein biosynthesis + 0.0030965 Putrescine + 0.0030965 Pyridoxal 5-phosphate + 0.0030965 Ubiquinone-8 + 0.0030965 Riboflavin + RNA transcription + 0.17946 L-serine + 0.0030965 Siroheme + 0.0030965 sulfate + 0.0030965 Spermidine + 0.0030965 5,6,7,8-Tetrahydrofolate + 0.0030965 Thiamine diphosphate + 0.21107 L-threonine + 0.047202 L-tryptophan + 0.12068 L-tyrosine + 0.025011 Undecaprenyl diphosphate + 0.090832 UTP + 0.35223 L-valine + 0.0030965 Zinc → 0.025011 Peptidoglycan polymer (n-1 subunits) + 40 ADP + 0.0030965 apoprotein + Produced biomass + 0.0030965 Cobinamide + 0.0030965 5,6-Dimethylbenzimidazole + 40 H+ + 39.9969 phosphate + 0.4846 Diphosphate | cytosol | - | - | -
flavin reductase (NAD) | H+ + NADH + Riboflavin → NAD+ + Reduced riboflavin | cytosol | 1.5.1.36, 1.5.1.41 | ECB171_RS21825 | -
frdo | Reduced ferredoxin + NADP+ → Oxidized ferredoxin + H+ + NADPH | cytosol | 1.18.1.2 | ECB171_RS09770 or WP_000796320.1 | -
hydrogen:ferredoxin oxidoreductase | Reduced ferredoxin → Oxidized ferredoxin + Hydrogen | cytosol | 1.12.7.2 | - | -
hydrogenase (ubiquinone-8: 2 protons), periplasmatic | Hydrogen [cytosol] + 2 H+ [cytosol] + Ubiquinone-8 [cytosol] → 2 H+ [periplasm] + Ubiquinol-8 [cytosol] | several | - | - | -
Hydrogenase (menaquinone8: 2 protons), periplasmatic | Hydrogen [cytosol] + 2 H+ [cytosol] + Menaquinone 8 [cytosol] → 2 H+ [periplasm] + Menaquinol 8 [cytosol] | several | - | - | -
cytochrome oxidase bd (menaquinol-8: 2 protons), periplasmatic | 2 H+ [cytosol] + Menaquinol 8 [cytosol] + 0.5 O2 [cytosol] → H2O [cytosol] + 2 H+ [periplasm] + Menaquinone 8 [cytosol] | several | - | - | -
NADH dehydrogenase (menaquinone-8 & 0 protons) | H+ + Menaquinone 8 + NADH → Menaquinol 8 + NAD+ | cytosol | 1.6.5.3 | ECB171_RS23270 | -
Dimethyl sulfoxide reductase (Menaquinol 8) | Dimethyl sulfoxide + Menaquinol 8 → Dimethyl sulfide + H2O + Menaquinone 8 | cytosol | 1.8.5.3 | ECB171_RS15130 and ECB171_RS15140 and ECB171_RS15135 | -
Nitrate reductase (Menaquinol-8), periplasmatic | 2 H+ [cytosol] + Menaquinol 8 [cytosol] + Nitrate [cytosol] → H2O [cytosol] + 2 H+ [periplasm] + Menaquinone 8 [cytosol] + Nitrite [cytosol] | several | - | - | -
nitrite Reductase (NADH) | 5 H+ + 3 NADH + Nitrite → 2 H2O + 3 NAD+ + Ammonium | cytosol | 1.7.1.15 | ECB171_RS07155 and ECB171_RS07150 and unknown gene | -
Nitrite reductase (NADP) | 5 H+ + 3 NADPH + Nitrite → 2 H2O + 3 NADP+ + Ammonium | cytosol | 1.7.1.4 | ECB171_RS07150 or ECB171_RS07155 | -
Cytochrome c nitrite reductase | 6 Ferricytochrome c + 2 H2O + Ammonium ⇌ 6 Ferrocytochrome C + 8 H+ + Nitrite | cytosol | 1.7.2.2 | ECB171_RS06635 | -
Trimethylamine N-oxide reductase (menaquinol 8) | H+ + Menaquinol 8 + Trimethylamine N-oxide → H2O + Menaquinone 8 + trimethylamine | cytosol | 1.6.6.9 | ECB171_RS15130 and ECB171_RS15140 and ECB171_RS15135 | -
Trimethylamine N-oxide reductase menaquinol 8 (extracellular) irreversible, periplasmatic | H+ [periplasm] + Menaquinol 8 [cytosol] + Trimethylamine N-oxide [periplasm] → H2O [periplasm] + Menaquinone 8 [cytosol] + trimethylamine [periplasm] | several | - | - | -
Trimethylamine N-oxide reductase demethylmenaquinol 8 (extracellular), periplasmatic | 2-Demethylmenaquinol 8 [cytosol] + H+ [periplasm] + Trimethylamine N-oxide [periplasm] ⇌ 2-Demethylmenaquinone 8 [cytosol] + H2O [periplasm] + trimethylamine [periplasm] | several | - | - | -
Hydrogenase (Demethylmenaquinone-8: 2 protons) | 2-Demethylmenaquinone 8 + Hydrogen → 2-Demethylmenaquinol 8 | cytosol | 1.12.99.6 | (ECB171_RS23395 or ECB171_RS03055) and (ECB171_RS03070 or ECB171_RS23400) | -
Dimethyl sulfoxide reductase (Demethylmenaquinol 8) | 2-Demethylmenaquinol 8 + Dimethyl sulfoxide → 2-Demethylmenaquinone 8 + Dimethyl sulfide + H2O | cytosol | 1.8.5.3 | ECB171_RS15135 and ECB171_RS15140 and ECB171_RS15130 | -
NADH dehydrogenase (demethylmenaquinone-8 & 0 protons) | 2-Demethylmenaquinone 8 + H+ + NADH → 2-Demethylmenaquinol 8 + NAD+ | cytosol | 1.6.5.3 | ECB171_RS23270 | -
Trimethylamine N-oxide reductase (demethylmenaquinol 8) | 2-Demethylmenaquinol 8 + H+ + Trimethylamine N-oxide → 2-Demethylmenaquinone 8 + H2O + trimethylamine | cytosol | 1.6.6.9 | ECB171_RS15135 and ECB171_RS15140 and ECB171_RS15130 | -
NADH dehydrogenase (ubiquinone-8 ) | H+ + NADH + Ubiquinone-8 → NAD+ + Ubiquinol-8 | cytosol | 1.6.5.3 | ECB171_RS23270 | -
NADH dehydrogenase (ubiquinone-8 & 3.5 protons), periplasmatic | 4.5 H+ [cytosol] + NADH [cytosol] + Ubiquinone-8 [cytosol] → 3.5 H+ [periplasm] + NAD+ [cytosol] + Ubiquinol-8 [cytosol] | several | - | - | -
Nitrate reductase (Ubiquinol-8), periplasmatic | 2 H+ [cytosol] + Nitrate [cytosol] + Ubiquinol-8 [cytosol] → H2O [cytosol] + 2 H+ [periplasm] + Nitrite [cytosol] + Ubiquinone-8 [cytosol] | several | - | - | -
sn-glycerol 3-phosphate:quinone oxidoreductase | Glycerol 3-phosphate + Chinone ⇌ Dihydroxyacetone phosphate + Hydroquinone | cytosol | - | WP_000448139.1 | -